Glycine, serine and threonine metabolism - Spiroplasma mirum ATCC 29335
KEGG pathway smir00260
Organism: Spiroplasma mirum ATCC 29335 (Prokaryotes > Bacteria > Mycoplasmatota > Spiroplasma)
Projected from a reference pathway through KEGG orthologs, so not all of it need apply to this organism.
Class: Metabolism > Amino acid metabolism

Serine is derived from 3-phospho-D-glycerate, an intermediate of glycolysis, and glycine is derived from serine. Threonine is an essential amino acid, which animals cannot synthesize. In bacteria and plants, threonine is derived from aspartate.

Reactions
  Glycine <=> L-Serine. 5,10-Methylenetetrahydrofolate + Glycine + H2O <=> Tetrahydrofolate + L-Serine (R00945, EC 2.1.2.1). Catalysed by glycine hydroxymethyltransferase: glyA (SMM_1130).
  Dihydrolipoylprotein => Lipoylprotein. Dihydrolipoylprotein + NAD+ <=> Lipoylprotein + NADH + H+ (R03815, EC 1.8.1.4). Catalysed by dihydrolipoyl dehydrogenase: lpdA (SMM_0328).
  2-Phospho-D-glycerate <=> 3-Phospho-D-glycerate (R01518, EC 5.4.2.12). Catalysed by 2,3-bisphosphoglycerate-independent phosphoglycerate mutase: SMM_0890.
